One subsystem of 1262953.0 (lanl/friendlyNets), a genome-scale metabolic model of Ruminococcus sp. CAG:254: 6 reactions and 5 genes.
The model file names no subsystems; reactions are grouped by the subsystem or pathway that their identifiers have in BiGG, VMH, KEGG or MetaCyc, so a group may be only a fragment of its pathway.

- Pyridoxal + ATP → Pyridoxal phosphate + ADP + H+ in the cytosol. ATP:pyridoxal 5'-phosphotransferase (EC 2.7.1.35), encoded by CCZ83023.1.
- 4-(Phosphonooxy)-threonine + H2O → 4-Hydroxy-L-threonine + Phosphate in the cytosol. O-Phospho-4-hydroxy-L-threonine phospho-lyase (adding water) (EC 4.2.3.1), encoded by CCZ83687.1.
- Pyridoxol + ATP → Pyridoxine phosphate + ADP + H+ in the cytosol. ATP:pyridoxine 5'-phosphotransferase (EC 2.7.1.-, 2.7.1.35), encoded by CCZ83023.1.
- PM + ATP → Pyridoxamine phosphate + ADP + H+ in the cytosol. ATP:pyridoxal 5'-phosphotransferase (EC 2.7.1.35), encoded by CCZ83023.1.
- L-Glutamine + Glyceraldehyde3-phosphate + D-Ribulose5-phosphate → 3 H2O + Phosphate + Pyridoxal phosphate + L-Glutamate + H+ in the cytosol. Pyridoxal 5-phosphate synthase, encoded by CCZ84328.1 or CCZ84329.1.
- 2-Oxoglutarate + 4-(Phosphonooxy)-threonine ⇌ 2-Oxo-3-hydroxy-4-phosphobutanoate + L-Glutamate in the cytosol. O-Phospho-4-hydroxy-L-threonine:2-oxoglutarate aminotransferase (EC 2.6.1.52), encoded by CCZ84543.1.

Genes: CCZ83023.1, CCZ83687.1, CCZ84328.1, CCZ84329.1, CCZ84543.1

Subsystem: Vitamin B6 metabolism